One subsystem of tarmod2 (hongzhonglu/AlphaGEM), a genome-scale metabolic model of Saccharomyces cerevisiae S288C: 9 reactions.

1. lipid pseudoreaction - merge
   lipid backbone + lipid chain => lipid  (cytosol)
   Evidence: PMID 18687109
   Note: pseudo-reaction part of the SLIMEr formalism (PR #112); units in mg/gDWh

2. biomass pseudoreaction
   55.3 ATP + 55.3 H2O + lipid + protein + carbohydrate + RNA + DNA + cofactor + ion => 55.3 ADP + biomass + 55.3 H+ + 55.3 phosphate  (cytosol)

3. non-growth associated maintenance reaction
   ATP + H2O => ADP + H+ + phosphate  (cytosol)

4. protein pseudoreaction
   0.527012 Ala-tRNA(Ala) + 0.184592 Arg-tRNA(Arg) + 0.11682 Asn-tRNA(Asn) + 0.341731 Asp-tRNA(Asp) + 0.00758126 Cys-tRNA(Cys) + 0.12107 Gln-tRNA(Gln) + 0.34667 Glu-tRNA(Glu) + 0.333575 Gly-tRNA(Gly) + 0.0761572 His-tRNA(His) + 0.22135 Ile-tRNA(Ile) + 0.340467 Leu-tRNA(Leu) + 0.328751 Lys-tRNA(Lys) + 0.0582379 Met-tRNA(Met) + 0.153808 Phe-tRNA(Phe) + 0.189187 Pro-tRNA(Pro) + 0.212964 Ser-tRNA(Ser) + 0.219857 Thr-tRNA(Thr) + 0.0326224 Trp-tRNA(Trp) + 0.117165 Tyr-tRNA(Tyr) + 0.30394 Val-tRNA(Val) => 0.527012 tRNA(Ala) + 0.184592 tRNA(Arg) + 0.11682 tRNA(Asn) + 0.341731 tRNA(Asp) + 0.00758126 tRNA(Cys) + 0.12107 tRNA(Gln) + 0.34667 tRNA(Glu) + 0.333575 tRNA(Gly) + 0.0761572 tRNA(His) + 0.22135 tRNA(Ile) + 0.340467 tRNA(Leu) + 0.328751 tRNA(Lys) + 0.0582379 tRNA(Met) + 0.153808 tRNA(Phe) + 0.189187 tRNA(Pro) + 0.212964 tRNA(Ser) + 0.219857 tRNA(Thr) + 0.0326224 tRNA(Trp) + 0.117165 tRNA(Tyr) + 0.30394 tRNA(Val) + protein  (cytosol)

5. carbohydrate pseudoreaction
   0.748515 (1->3)-beta-D-glucan [ce] + 0.250092 (1->6)-beta-D-glucan [ce] + 0.361415 glycogen [cytosol] + 0.71094 mannan [cytosol] + 0.138276 trehalose [cytosol] => carbohydrate [cytosol]

6. RNA pseudoreaction
   0.0445348 AMP + 0.0432762 CMP + 0.0445348 GMP + 0.0579921 UMP => RNA  (cytosol)

7. DNA pseudoreaction
   0.0036 dAMP + 0.0024 dCMP + 0.0024 dGMP + 0.0036 dTMP => DNA  (cytosol)

8. cofactor pseudoreaction
   0.00019 CoA + 1e-05 FAD + 0.00265 NAD + 0.00015 NADH + 0.00057 NADP(+) + 0.0027 NADPH + 0.00099 riboflavin + 1.2e-06 TDP + 6.34e-05 THF + 1e-06 heme a => cofactor  (cytosol)
   Note: added for BiomassUpdate (PR #174)

9. ion pseudoreaction
   3.04e-05 iron(2+) + 0.00363 potassium + 0.00397 sodium + 0.02 sulphate + 0.00129 chloride + 0.00273 Mn(2+) + 0.000748 Zn(2+) + 0.000217 Ca(2+) + 0.00124254 Mg(2+) + 0.000659 Cu2(+) => ion  (cytosol)
   Note: added for BiomassUpdate (PR #174)

Subsystem: Growth